A KEGG organism pathway
Organism: Caloramator sp. Dgby_cultured_2 (Prokaryotes > Bacteria > Clostridia > Caloramator)
Projected from a reference pathway through KEGG orthologs, so not all of it need apply to this organism.

Reaction sequence 1:
Step 1: Dimethylallyl diphosphate + Isopentenyl diphosphate => Geranyl diphosphate. Dimethylallyl diphosphate + Isopentenyl diphosphate <=> Diphosphate + Geranyl diphosphate (R01658, EC 2.5.1.1). Catalysed by geranylgeranyl diphosphate synthase, type II: PWK10_08180.
Step 2: Geranyl diphosphate + Isopentenyl diphosphate => trans,trans-Farnesyl diphosphate. Geranyl diphosphate + Isopentenyl diphosphate <=> Diphosphate + trans,trans-Farnesyl diphosphate (R02003, EC 2.5.1.10). Catalysed by geranylgeranyl diphosphate synthase, type II: PWK10_08180.
Step 3: trans,trans-Farnesyl diphosphate + Isopentenyl diphosphate => Geranylgeranyl diphosphate. trans,trans-Farnesyl diphosphate + Isopentenyl diphosphate <=> Diphosphate + Geranylgeranyl diphosphate (R02061, EC 2.5.1.29). Catalysed by geranylgeranyl diphosphate synthase, type II: PWK10_08180.

Further reactions:
  trans-Anhydromevalonate 5-phosphate => Isopentenyl phosphate. trans-Anhydromevalonate 5-phosphate <=> Isopentenyl phosphate + CO2 (R12895, EC 4.1.1.126). Catalysed by flavin prenyltransferase: PWK10_12270.
  4-(Cytidine 5'-diphospho)-2-C-methyl-D-erythritol => 2-Phospho-4-(cytidine 5'-diphospho)-2-C-methyl-D-erythritol. 4-(Cytidine 5'-diphospho)-2-C-methyl-D-erythritol + ATP <=> 2-Phospho-4-(cytidine 5'-diphospho)-2-C-methyl-D-erythritol + ADP (R05634, EC 2.7.1.148). Catalysed by 4-diphosphocytidyl-2-C-methyl-D-erythritol kinase: ispE (PWK10_13680).

Other genes on the map:
  PWK10_07250: S1 RNA-binding domain-containing protein [K02945]

This pathway is Terpenoid backbone biosynthesis - Caloramator sp. Dgby_cultured_2.
KEGG pathway cald00900
Class: Metabolism > Metabolism of terpenoids and polyketides

Terpenoids, also known as isoprenoids, are a large class of natural products consisting of isoprene (C5) units. There are two biosynthetic pathways, the mevalonate pathway and the non-mevalonate pathway or the MEP/DOXP pathway, for the terpenoid building blocks: isopentenyl diphosphate (IPP) and dimethylallyl diphosphate (DMAPP). The action of prenyltransferases then generates higher-order building blocks: geranyl diphosphate (GPP), farsenyl diphosphate (FPP), and geranylgeranyl diphosphate (GGPP), which are the precursors of monoterpenoids (C10), sesquiterpenoids (C15), and diterpenoids (C20), respectively. Condensation of these building blocks gives rise to the precursors of sterols (C30) and carotenoids (C40). The MEP/DOXP pathway is absent in higher animals and fungi, but in green plants the MEP/DOXP and mevalonate pathways co-exist in separate cellular compartments. The MEP/DOXP pathway, operating in the plastids, is responsible for the formation of essential oil monoterpenes and linalyl acetate, some sesquiterpenes, diterpenes, and carotenoids and phytol. The mevalonate pathway, operating in the cytosol, gives rise to triterpenes, sterols, and most sesquiterpenes.
